A KEGG organism pathway
Organism: Novosphingobium sp. ES2-1 (Prokaryotes > Bacteria > Alphaproteobacteria > Novosphingobium)
Genes are placed on KEGG's reference pathway by orthology. The organism may not use every step.
Only part of this genome's gene assignments is listed here. (part 1 of 3)

[Reaction sequence 1]
1) 5-Phospho-alpha-D-ribose 1-diphosphate <=> 1-(5-Phospho-D-ribosyl)-ATP. 1-(5-Phospho-D-ribosyl)-ATP + Diphosphate <=> ATP + 5-Phospho-alpha-D-ribose 1-diphosphate (R01071, EC 2.4.2.17). Catalysed by ATP phosphoribosyltransferase: IM701_13345; ATP phosphoribosyltransferase regulatory subunit: IM701_01385.
2) 1-(5-Phospho-D-ribosyl)-ATP <=> Phosphoribosyl-AMP. 1-(5-Phospho-D-ribosyl)-ATP + H2O <=> Phosphoribosyl-AMP + Diphosphate (R04035, EC 3.6.1.31). Catalysed by phosphoribosyl-ATP pyrophosphohydrolase: IM701_03725.
3) Phosphoribosyl-AMP <=> 5-(5-Phospho-D-ribosylaminoformimino)-1-(5-phosphoribosyl)-imidazole-4-carboxamide. Phosphoribosyl-AMP + H2O <=> 5-(5-Phospho-D-ribosylaminoformimino)-1-(5-phosphoribosyl)-imidazole-4-carboxamide (R04037, EC 3.5.4.19). Catalysed by phosphoribosyl-AMP cyclohydrolase: hisI (IM701_06530).
4) 5-(5-Phospho-D-ribosylaminoformimino)-1-(5-phosphoribosyl)-imidazole-4-carboxamide <=> N-(5'-Phospho-D-1'-ribulosylformimino)-5-amino-1-(5''-phospho-D-ribosyl)-4-imidazolecarboxamide (R04640, EC 5.3.1.16). Catalysed by phosphoribosylformimino-5-aminoimidazole carboxamide ribotide isomerase: hisA (IM701_03710).
5) N-(5'-Phospho-D-1'-ribulosylformimino)-5-amino-1-(5''-phospho-D-ribosyl)-4-imidazolecarboxamide <=> D-erythro-1-(Imidazol-4-yl)glycerol 3-phosphate. N-(5'-Phospho-D-1'-ribulosylformimino)-5-amino-1-(5''-phospho-D-ribosyl)-4-imidazolecarboxamide + L-Glutamine <=> D-erythro-1-(Imidazol-4-yl)glycerol 3-phosphate + 1-(5'-Phosphoribosyl)-5-amino-4-imidazolecarboxamide + L-Glutamate (R04558, EC 4.3.2.10). Catalysed by imidazole glycerol-phosphate synthase subunit HisF: hisF (IM701_03715); imidazole glycerol-phosphate synthase subunit HisH: hisH (IM701_03700).
6) D-erythro-1-(Imidazol-4-yl)glycerol 3-phosphate <=> 3-(Imidazol-4-yl)-2-oxopropyl phosphate. D-erythro-1-(Imidazol-4-yl)glycerol 3-phosphate <=> 3-(Imidazol-4-yl)-2-oxopropyl phosphate + H2O (R03457, EC 4.2.1.19). Catalysed by imidazoleglycerol-phosphate dehydratase: hisB (IM701_03695).
7) 3-(Imidazol-4-yl)-2-oxopropyl phosphate <=> L-Histidinol phosphate. L-Histidinol phosphate + 2-Oxoglutarate <=> 3-(Imidazol-4-yl)-2-oxopropyl phosphate + L-Glutamate (R03243, EC 2.6.1.9). Catalysed by histidinol-phosphate aminotransferase: IM701_13700.
8) L-Histidinol phosphate <=> L-Histidinol. L-Histidinol phosphate + H2O <=> L-Histidinol + Orthophosphate (R03013, EC 3.1.3.15). Catalysed by histidinol-phosphatase: IM701_03540.
9) L-Histidinol <=> L-Histidinal. L-Histidinol + NAD+ <=> L-Histidinal + NADH + H+ (R03012, EC 1.1.1.23). Catalysed by histidinol dehydrogenase: hisD (IM701_13350).
10) L-Histidinal <=> L-Histidine. L-Histidinal + H2O + NAD+ <=> L-Histidine + NADH + H+ (R01163, EC 1.1.1.23). Catalysed by histidinol dehydrogenase: hisD.

[Reaction sequence 2]
1) Phosphoenolpyruvate + D-Erythrose 4-phosphate <=> 2-Dehydro-3-deoxy-D-arabino-heptonate 7-phosphate. Phosphoenolpyruvate + D-Erythrose 4-phosphate + H2O <=> 2-Dehydro-3-deoxy-D-arabino-heptonate 7-phosphate + Orthophosphate (R01826, EC 2.5.1.54). Catalysed by 3-deoxy-7-phosphoheptulonate synthase: IM701_03630.
2) 2-Dehydro-3-deoxy-D-arabino-heptonate 7-phosphate <=> 3-Dehydroquinate. 2-Dehydro-3-deoxy-D-arabino-heptonate 7-phosphate <=> 3-Dehydroquinate + Orthophosphate (R03083, EC 4.2.3.4). Catalysed by 3-dehydroquinate synthase: IM701_08245.
3) 3-Dehydroquinate <=> 3-Dehydroshikimate. 3-Dehydroquinate <=> 3-Dehydroshikimate + H2O (R03084, EC 4.2.1.10). Catalysed by 3-dehydroquinate dehydratase II: aroQ (IM701_06700).
4) 3-Dehydroshikimate <=> Shikimate. Shikimate + NADP+ <=> 3-Dehydroshikimate + NADPH + H+ (R02413, EC 1.1.1.25). Catalysed by shikimate dehydrogenase: aroE (IM701_15180).
5) Shikimate <=> Shikimate 3-phosphate. ATP + Shikimate <=> ADP + Shikimate 3-phosphate (R02412, EC 2.7.1.71). Catalysed by shikimate kinase: IM701_08240.
6) Shikimate 3-phosphate <=> 5-O-(1-Carboxyvinyl)-3-phosphoshikimate. Phosphoenolpyruvate + Shikimate 3-phosphate <=> Orthophosphate + 5-O-(1-Carboxyvinyl)-3-phosphoshikimate (R03460, EC 2.5.1.19). Catalysed by 3-phosphoshikimate 1-carboxyvinyltransferase: aroA (IM701_11475).
7) 5-O-(1-Carboxyvinyl)-3-phosphoshikimate <=> Chorismate. 5-O-(1-Carboxyvinyl)-3-phosphoshikimate <=> Chorismate + Orthophosphate (R01714, EC 4.2.3.5). Catalysed by chorismate synthase: aroC (IM701_14655).

[Reaction sequence 3]
1) Acetyl-CoA + Oxaloacetate <=> Citrate. Citrate + CoA <=> Acetyl-CoA + H2O + Oxaloacetate (R00351, EC 2.3.3.1). Catalysed by citrate synthase: IM701_06940.
2) Citrate <=> cis-Aconitate. Citrate <=> cis-Aconitate + H2O (R01325, EC 4.2.1.3). Catalysed by aconitate hydratase A / 2-methylisocitrate dehydratase: acnA (IM701_14195).
3) cis-Aconitate <=> Isocitrate. Isocitrate <=> cis-Aconitate + H2O (R01900, EC 4.2.1.3). Catalysed by aconitate hydratase A / 2-methylisocitrate dehydratase: acnA.
4) Isocitrate <=> Glyoxylate. Isocitrate <=> Succinate + Glyoxylate (R00479, EC 4.1.3.1). Catalysed by isocitrate/methylisocitrate lyase: IM701_03815.
5) Acetyl-CoA + Glyoxylate <=> (S)-Malate. (S)-Malate + CoA <=> Acetyl-CoA + H2O + Glyoxylate (R00472, EC 2.3.3.9). Catalysed by malate synthase: IM701_02630.
6) (S)-Malate <=> Oxaloacetate. (S)-Malate + NAD+ <=> Oxaloacetate + NADH + H+ (R00342, EC 1.1.1.37). Catalysed by malate dehydrogenase: mdh (IM701_10765).

[Reaction sequence 4]
1) L-Aspartate <=> 4-Phospho-L-aspartate. ATP + L-Aspartate <=> ADP + 4-Phospho-L-aspartate (R00480, EC 2.7.2.4). Catalysed by aspartate kinase: IM701_14610.
2) 4-Phospho-L-aspartate <=> L-Aspartate 4-semialdehyde. L-Aspartate 4-semialdehyde + Orthophosphate + NADP+ <=> 4-Phospho-L-aspartate + NADPH + H+ (R02291, EC 1.2.1.11). Catalysed by aspartate-semialdehyde dehydrogenase: IM701_10330.
3) L-Aspartate 4-semialdehyde <=> L-Homoserine. L-Homoserine + NAD+ <=> L-Aspartate 4-semialdehyde + NADH + H+ (R01773, EC 1.1.1.3). Catalysed by homoserine dehydrogenase: IM701_14695. Alternatively: L-Homoserine + NADP+ <=> L-Aspartate 4-semialdehyde + NADPH + H+ (R01775, EC 1.1.1.3). Catalysed by homoserine dehydrogenase: IM701_14695.
4) L-Homoserine <=> O-Phospho-L-homoserine. ATP + L-Homoserine <=> ADP + O-Phospho-L-homoserine (R01771, EC 2.7.1.39). Catalysed by homoserine kinase type II: thrB (IM701_11285).
5) O-Phospho-L-homoserine <=> L-Threonine. O-Phospho-L-homoserine + H2O <=> L-Threonine + Orthophosphate (R01466, EC 4.2.3.1). Catalysed by threonine synthase: IM701_03285.

[Reaction sequence 5 (genes listed for only part of it)]
1) Geranylgeranyl diphosphate <=> Prephytoene diphosphate. 2 Geranylgeranyl diphosphate <=> Diphosphate + Prephytoene diphosphate (R02065, EC 2.5.1.32). Catalysed by 15-cis-phytoene synthase: IM701_08725.
2) Prephytoene diphosphate <=> 15-cis-Phytoene. Prephytoene diphosphate <=> Diphosphate + 15-cis-Phytoene (R04218, EC 2.5.1.32). Catalysed by 15-cis-phytoene synthase: IM701_08725.
3) 15-cis-Phytoene <=> 15,9'-dicis-Phytofluene. Reaction R09653.
4) 15,9'-dicis-Phytofluene <=> 9,15,9'-tricis-zeta-Carotene. Reaction R09654.
5) 9,15,9'-tricis-zeta-Carotene <=> 9,9'-dicis-zeta-Carotene. Reaction R09655.
6) 9,9'-dicis-zeta-Carotene <=> 7,9,9'-tricis-Neurosporene. Reaction R09656.
7) 7,9,9'-tricis-Neurosporene <=> 7,9,7',9'-tetracis-Lycopene. Reaction R09658.
8) 7,9,7',9'-tetracis-Lycopene <=> Lycopene. Reaction R07512.
9) From the product of step 2: 15-cis-Phytoene <=> all-trans-Phytofluene. 15-cis-Phytoene + Acceptor <=> all-trans-Phytofluene + Reduced acceptor (R09692, EC 1.3.99.28, 1.3.99.29, 1.3.99.31). Catalysed by phytoene desaturase: IM701_08715.
10) all-trans-Phytofluene <=> all-trans-zeta-Carotene. all-trans-Phytofluene + Acceptor <=> all-trans-zeta-Carotene + Reduced acceptor (R04787, EC 1.3.99.28, 1.3.99.29, 1.3.99.31). Catalysed by phytoene desaturase: IM701_08715.
11) all-trans-zeta-Carotene <=> all-trans-Neurosporene. all-trans-zeta-Carotene + Reduced acceptor + Oxygen <=> all-trans-Neurosporene + 2 H2O + Acceptor (R04798, EC 1.3.99.26, 1.3.99.28, 1.3.99.31). Catalysed by phytoene desaturase: IM701_08715.
12) all-trans-Neurosporene <=> Lycopene. all-trans-Neurosporene + Reduced acceptor + Oxygen <=> Lycopene + Acceptor + 2 H2O (R04800, EC 1.3.99.26, 1.3.99.31). Catalysed by phytoene desaturase: IM701_08715.

[Reaction sequence 6]
1) 3-Methyl-2-oxobutanoic acid + Acetyl-CoA <=> alpha-Isopropylmalate. alpha-Isopropylmalate + CoA <=> Acetyl-CoA + 3-Methyl-2-oxobutanoic acid + H2O (R01213, EC 2.3.3.13). Catalysed by 2-isopropylmalate synthase: leuA (IM701_06115).
2) alpha-Isopropylmalate <=> (2R,3S)-3-Isopropylmalate. alpha-Isopropylmalate <=> 2-Isopropylmaleate + H2O (R03968, EC 4.2.1.33). Catalysed by 3-isopropylmalate/(R)-2-methylmalate dehydratase large subunit: leuC (IM701_10840); 3-isopropylmalate/(R)-2-methylmalate dehydratase small subunit: leuD (IM701_10815), leuD (IM701_17515). Then: (2R,3S)-3-Isopropylmalate <=> 2-Isopropylmaleate + H2O (R04001, EC 4.2.1.33). Catalysed by 3-isopropylmalate/(R)-2-methylmalate dehydratase large subunit: leuC; 3-isopropylmalate/(R)-2-methylmalate dehydratase small subunit: leuD.
3) (2R,3S)-3-Isopropylmalate => 4-Methyl-2-oxopentanoate. (2R,3S)-3-Isopropylmalate + NAD+ <=> (2S)-2-Isopropyl-3-oxosuccinate + NADH + H+ (R04426, EC 1.1.1.85). Catalysed by 3-isopropylmalate dehydrogenase: leuB (IM701_01490). Then: 4-Methyl-2-oxopentanoate + CO2 <=> (2S)-2-Isopropyl-3-oxosuccinate (R01652). Non-enzymatic.

[Reaction sequence 7]
1) D-Glucose 1-phosphate <=> dTDP-glucose. dTTP + D-Glucose 1-phosphate <=> Diphosphate + dTDP-glucose (R02328, EC 2.7.7.24). Catalysed by glucose-1-phosphate thymidylyltransferase: rfbA (IM701_18210).
2) dTDP-glucose <=> dTDP-4-oxo-6-deoxy-D-glucose. dTDP-glucose <=> dTDP-4-oxo-6-deoxy-D-glucose + H2O (R06513, EC 4.2.1.46). Catalysed by dTDP-glucose 4,6-dehydratase: rfbB (IM701_18225).
3) dTDP-4-oxo-6-deoxy-D-glucose <=> dTDP-4-dehydro-beta-L-rhamnose (R06514, EC 5.1.3.13). Catalysed by dTDP-4-dehydrorhamnose 3,5-epimerase: rfbC (IM701_18215).
4) dTDP-4-dehydro-beta-L-rhamnose <=> dTDP-L-rhamnose. dTDP-L-rhamnose + NADP+ <=> dTDP-4-dehydro-beta-L-rhamnose + NADPH + H+ (R02777, EC 1.1.1.133). Catalysed by dTDP-4-dehydrorhamnose reductase: rfbD (IM701_18220).

[Reaction sequence 8]
1) Lycopene <=> gamma-Carotene (R05341, EC 5.5.1.19). Catalysed by lycopene beta-cyclase: crtY (IM701_08710).
2) gamma-Carotene <=> beta-Carotene (R03824, EC 5.5.1.19). Catalysed by lycopene beta-cyclase: crtY.
3) beta-Carotene <=> beta-Cryptoxanthin. beta-Carotene + 2 Reduced ferredoxin + H+ + Oxygen <=> beta-Cryptoxanthin + 2 Oxidized ferredoxin + H2O (R07558, EC 1.14.15.24). Catalysed by beta-carotene 3-hydroxylase: IM701_10850.
4) beta-Cryptoxanthin <=> Zeaxanthin. beta-Cryptoxanthin + 2 Reduced ferredoxin + H+ + Oxygen <=> Zeaxanthin + 2 Oxidized ferredoxin + H2O (R07559, EC 1.14.15.24). Catalysed by beta-carotene 3-hydroxylase: IM701_10850.

[Reaction sequence 9]
1) Chorismate <=> Prephenate (R01715, EC 5.4.99.5). Catalysed by chorismate mutase: IM701_10660.
2) Prephenate <=> Phenylpyruvate. Prephenate <=> Phenylpyruvate + H2O + CO2 (R01373, EC 4.2.1.51). Catalysed by prephenate dehydratase: IM701_00925.
3) Phenylpyruvate <=> L-Phenylalanine. L-Phenylalanine + 2-Oxoglutarate <=> Phenylpyruvate + L-Glutamate (R00694, EC 2.6.1.1, 2.6.1.57, 2.6.1.9). Catalysed by aspartate aminotransferase: IM701_01290; histidinol-phosphate aminotransferase: IM701_13700; aromatic-amino-acid transaminase: IM701_12515.

[Reaction sequence 10]
1) Chorismate <=> Prephenate. Reaction R01715 (IM701_10660), as in step 1 of reaction sequence 9.
2) Prephenate <=> L-Arogenate. Oxaloacetate + L-Arogenate <=> L-Aspartate + Prephenate (R01731, EC 2.6.1.57). Catalysed by aromatic-amino-acid transaminase: IM701_12515.
3) L-Arogenate <=> L-Tyrosine. L-Arogenate + NAD+ <=> L-Tyrosine + CO2 + NADH + H+ (R00732, EC 1.3.1.43). Catalysed by cyclohexadieny/prephenate dehydrogenase: IM701_13705.

[Reaction sequence 11]
1) L-Serine <=> O-Acetyl-L-serine. L-Serine + Acetyl-CoA <=> O-Acetyl-L-serine + CoA (R00586, EC 2.3.1.30). Catalysed by serine O-acetyltransferase: IM701_03190.
2) O-Acetyl-L-serine + Hydrogen sulfide <=> L-Cysteine. O-Acetyl-L-serine + Hydrogen sulfide <=> L-Cysteine + Acetate (R00897, EC 2.5.1.47). Catalysed by cysteine synthase: cysK (IM701_06555), IM701_11095.

[Reaction sequence 12]
1) Pyruvate <=> (S)-2-Acetolactate. (S)-2-Acetolactate + CO2 <=> 2 Pyruvate (R00226, EC 2.2.1.6). Catalysed by acetolactate synthase I/II/III large subunit: IM701_05550, ilvB (IM701_06145).
2) (S)-2-Acetolactate <=> 3-Hydroxy-3-methyl-2-oxobutanoic acid (R05071, EC 1.1.1.86). Catalysed by ketol-acid reductoisomerase: ilvC (IM701_06135).
3) 3-Hydroxy-3-methyl-2-oxobutanoic acid <=> (R)-2,3-Dihydroxy-3-methylbutanoate. (R)-2,3-Dihydroxy-3-methylbutanoate + NADP+ <=> 3-Hydroxy-3-methyl-2-oxobutanoic acid + NADPH + H+ (R04440, EC 1.1.1.86). Catalysed by ketol-acid reductoisomerase: ilvC.
  Alternative to steps 2-3: (S)-2-Acetolactate => (R)-2,3-Dihydroxy-3-methylbutanoate. (R)-2,3-Dihydroxy-3-methylbutanoate + NADP+ <=> (S)-2-Acetolactate + NADPH + H+ (R04439, EC 1.1.1.86). Catalysed by ketol-acid reductoisomerase: ilvC.
4) (R)-2,3-Dihydroxy-3-methylbutanoate <=> 3-Methyl-2-oxobutanoic acid. (R)-2,3-Dihydroxy-3-methylbutanoate <=> 3-Methyl-2-oxobutanoic acid + H2O (R04441, EC 4.2.1.9). Catalysed by dihydroxy-acid dehydratase: ilvD (IM701_08870).
5) 3-Methyl-2-oxobutanoic acid <=> L-Valine. L-Valine + 2-Oxoglutarate <=> 3-Methyl-2-oxobutanoic acid + L-Glutamate (R01214, EC 2.6.1.42). Catalysed by branched-chain amino acid aminotransferase: IM701_01435.
6) New starting compound: 2-Oxobutanoate <=> (S)-2-Aceto-2-hydroxybutanoate. Pyruvate + 2-Oxobutanoate <=> (S)-2-Aceto-2-hydroxybutanoate + CO2 (R08648, EC 2.2.1.6). Catalysed by acetolactate synthase I/II/III large subunit: IM701_05550, ilvB.
7) (S)-2-Aceto-2-hydroxybutanoate <=> (R)-3-Hydroxy-3-methyl-2-oxopentanoate (R05069, EC 1.1.1.86). Catalysed by ketol-acid reductoisomerase: ilvC.
8) (R)-3-Hydroxy-3-methyl-2-oxopentanoate <=> (R)-2,3-Dihydroxy-3-methylpentanoate. (R)-2,3-Dihydroxy-3-methylpentanoate + NADP+ <=> (R)-3-Hydroxy-3-methyl-2-oxopentanoate + NADPH + H+ (R05068, EC 1.1.1.86). Catalysed by ketol-acid reductoisomerase: ilvC.
9) (R)-2,3-Dihydroxy-3-methylpentanoate <=> (S)-3-Methyl-2-oxopentanoic acid. (R)-2,3-Dihydroxy-3-methylpentanoate <=> (S)-3-Methyl-2-oxopentanoic acid + H2O (R05070, EC 4.2.1.9). Catalysed by dihydroxy-acid dehydratase: ilvD.
10) (S)-3-Methyl-2-oxopentanoic acid <=> L-Isoleucine. L-Isoleucine + 2-Oxoglutarate <=> (S)-3-Methyl-2-oxopentanoic acid + L-Glutamate (R02199, EC 2.6.1.42). Catalysed by branched-chain amino acid aminotransferase: IM701_01435.

[Reaction sequence 13 (genes listed for only part of it)]
1) GTP <=> 2,5-Diamino-6-(5-phospho-D-ribosylamino)pyrimidin-4(3H)-one. GTP + 4 H2O <=> Formate + 2,5-Diamino-6-(5-phospho-D-ribosylamino)pyrimidin-4(3H)-one + 2 Orthophosphate (R00425, EC 3.5.4.25). Catalysed by GTP cyclohydrolase II: ribA (IM701_00760); 3,4-dihydroxy 2-butanone 4-phosphate synthase / GTP cyclohydrolase II: ribB (IM701_15760), ribB (IM701_19200).
2) 2,5-Diamino-6-(5-phospho-D-ribosylamino)pyrimidin-4(3H)-one <=> 5-Amino-6-(5'-phosphoribosylamino)uracil. 2,5-Diamino-6-(5-phospho-D-ribosylamino)pyrimidin-4(3H)-one + H2O <=> 5-Amino-6-(5'-phosphoribosylamino)uracil + Ammonia (R03459, EC 3.5.4.26). Catalysed by diaminohydroxyphosphoribosylaminopyrimidine deaminase / 5-amino-6-(5-phosphoribosylamino)uracil reductase: ribD (IM701_13000).
3) 5-Amino-6-(5'-phosphoribosylamino)uracil <=> 5-Amino-6-(5'-phospho-D-ribitylamino)uracil. 5-Amino-6-(5'-phospho-D-ribitylamino)uracil + NADP+ <=> 5-Amino-6-(5'-phosphoribosylamino)uracil + NADPH + H+ (R03458, EC 1.1.1.193). Catalysed by diaminohydroxyphosphoribosylaminopyrimidine deaminase / 5-amino-6-(5-phosphoribosylamino)uracil reductase: ribD.
4) 5-Amino-6-(5'-phospho-D-ribitylamino)uracil <=> 5-Amino-6-(1-D-ribitylamino)uracil. Reaction R07280.
5) New starting compound: D-Ribulose 5-phosphate <=> L-3,4-Dihydroxybutan-2-one 4-phosphate. D-Ribulose 5-phosphate <=> L-3,4-Dihydroxybutan-2-one 4-phosphate + Formate (R07281, EC 4.1.99.12). Catalysed by 3,4-dihydroxy 2-butanone 4-phosphate synthase / GTP cyclohydrolase II: ribB.
6) 5-Amino-6-(1-D-ribitylamino)uracil + L-3,4-Dihydroxybutan-2-one 4-phosphate <=> 6,7-Dimethyl-8-(D-ribityl)lumazine. 5-Amino-6-(1-D-ribitylamino)uracil + L-3,4-Dihydroxybutan-2-one 4-phosphate <=> 6,7-Dimethyl-8-(D-ribityl)lumazine + 2 H2O + Orthophosphate (R04457, EC 2.5.1.78). Catalysed by 6,7-dimethyl-8-ribityllumazine synthase: IM701_06370.
7) 6,7-Dimethyl-8-(D-ribityl)lumazine <=> Riboflavin. 2 6,7-Dimethyl-8-(D-ribityl)lumazine <=> Riboflavin + 5-Amino-6-(1-D-ribitylamino)uracil (R00066, EC 2.5.1.9). Catalysed by riboflavin synthase: IM701_13005.
8) Riboflavin <=> FMN. ATP + Riboflavin <=> ADP + FMN (R00549, EC 2.7.1.26). Catalysed by riboflavin kinase / FMN adenylyltransferase: IM701_00680.
9) FMN <=> FAD. ATP + FMN <=> Diphosphate + FAD (R00161, EC 2.7.7.2). Catalysed by riboflavin kinase / FMN adenylyltransferase: IM701_00680.

[Reaction sequence 14 (genes listed for only part of it)]
1) L-Glutamate <=> L-Glutamyl-tRNA(Glu). tRNA(Glu) + L-Glutamate + ATP <=> L-Glutamyl-tRNA(Glu) + Diphosphate + AMP (R05578, EC 6.1.1.17). Catalysed by glutamyl-tRNA synthetase: IM701_03505, IM701_06945.
2) L-Glutamyl-tRNA(Glu) <=> (S)-4-Amino-5-oxopentanoate. Reaction R04109.
3) (S)-4-Amino-5-oxopentanoate <=> 5-Aminolevulinate. Reaction R02272.
4) 5-Aminolevulinate <=> Porphobilinogen. 2 5-Aminolevulinate <=> Porphobilinogen + 2 H2O (R00036, EC 4.2.1.24). Catalysed by porphobilinogen synthase: hemB (IM701_14975).
5) Porphobilinogen <=> Hydroxymethylbilane. 4 Porphobilinogen + H2O <=> Hydroxymethylbilane + 4 Ammonia (R00084, EC 2.5.1.61). Catalysed by hydroxymethylbilane synthase: hemC (IM701_01870).
6) Hydroxymethylbilane <=> Uroporphyrinogen III. Hydroxymethylbilane <=> Uroporphyrinogen III + H2O (R03165, EC 4.2.1.75). Catalysed by uroporphyrinogen-III synthase: IM701_01865.
7) Uroporphyrinogen III <=> Coproporphyrinogen III. Uroporphyrinogen III <=> Coproporphyrinogen III + 4 CO2 (R03197, EC 4.1.1.37). Catalysed by uroporphyrinogen decarboxylase: IM701_15195.
8) Coproporphyrinogen III <=> Protoporphyrinogen IX. Coproporphyrinogen III + Oxygen <=> Protoporphyrinogen IX + 2 CO2 + 2 H2O (R03220, EC 1.3.3.3). Catalysed by coproporphyrinogen III oxidase: hemF (IM701_04910). Alternatively: Coproporphyrinogen III + 2 S-Adenosyl-L-methionine <=> Protoporphyrinogen IX + 2 CO2 + 2 L-Methionine + 2 5'-Deoxyadenosine (R06895, EC 1.3.98.3). Catalysed by oxygen-independent coproporphyrinogen III oxidase: hemN (IM701_05235).
9) Protoporphyrinogen IX => Protoporphyrin. Reaction R03222 or R09489 or R12605.
10) Protoporphyrin <=> Heme. Protoporphyrin + Fe2+ <=> Heme + 2 H+ (R00310, EC 4.98.1.1). Catalysed by protoporphyrin/coproporphyrin ferrochelatase: IM701_14220.

[Reaction sequence 15 (genes listed for only part of it)]
1) D-Glyceraldehyde 3-phosphate + Pyruvate <=> 1-Deoxy-D-xylulose 5-phosphate. Pyruvate + D-Glyceraldehyde 3-phosphate <=> 1-Deoxy-D-xylulose 5-phosphate + CO2 (R05636, EC 2.2.1.7). Catalysed by 1-deoxy-D-xylulose-5-phosphate synthase: IM701_15430.
2) 1-Deoxy-D-xylulose 5-phosphate <=> 2-C-Methyl-D-erythritol 4-phosphate. 2-C-Methyl-D-erythritol 4-phosphate + NADP+ <=> 1-Deoxy-D-xylulose 5-phosphate + NADPH + H+ (R05688, EC 1.1.1.267). Catalysed by 1-deoxy-D-xylulose-5-phosphate reductoisomerase: IM701_10525.
3) 2-C-Methyl-D-erythritol 4-phosphate <=> 4-(Cytidine 5'-diphospho)-2-C-methyl-D-erythritol. 2-C-Methyl-D-erythritol 4-phosphate + CTP <=> 4-(Cytidine 5'-diphospho)-2-C-methyl-D-erythritol + Diphosphate (R05633, EC 2.7.7.60). Catalysed by 2-C-methyl-D-erythritol 4-phosphate cytidylyltransferase / 2-C-methyl-D-erythritol 2,4-cyclodiphosphate synthase: IM701_07025.
4) 4-(Cytidine 5'-diphospho)-2-C-methyl-D-erythritol <=> 2-Phospho-4-(cytidine 5'-diphospho)-2-C-methyl-D-erythritol. 4-(Cytidine 5'-diphospho)-2-C-methyl-D-erythritol + ATP <=> 2-Phospho-4-(cytidine 5'-diphospho)-2-C-methyl-D-erythritol + ADP (R05634, EC 2.7.1.148). Catalysed by 4-diphosphocytidyl-2-C-methyl-D-erythritol kinase: IM701_08880.
5) 2-Phospho-4-(cytidine 5'-diphospho)-2-C-methyl-D-erythritol <=> 2-C-Methyl-D-erythritol 2,4-cyclodiphosphate. 2-Phospho-4-(cytidine 5'-diphospho)-2-C-methyl-D-erythritol <=> 2-C-Methyl-D-erythritol 2,4-cyclodiphosphate + CMP (R05637, EC 4.6.1.12). Catalysed by 2-C-methyl-D-erythritol 4-phosphate cytidylyltransferase / 2-C-methyl-D-erythritol 2,4-cyclodiphosphate synthase: IM701_07025.
6) 2-C-Methyl-D-erythritol 2,4-cyclodiphosphate <=> 1-Hydroxy-2-methyl-2-butenyl 4-diphosphate. 2-C-Methyl-D-erythritol 2,4-cyclodiphosphate + 2 Reduced ferredoxin <=> 1-Hydroxy-2-methyl-2-butenyl 4-diphosphate + H2O + 2 Oxidized ferredoxin (R08689, EC 1.17.7.1). Catalysed by (E)-4-hydroxy-3-methylbut-2-enyl-diphosphate synthase: ispG (IM701_14165). Alternatively: 1-Hydroxy-2-methyl-2-butenyl 4-diphosphate + H2O + Oxidized flavodoxin <=> 2-C-Methyl-D-erythritol 2,4-cyclodiphosphate + Reduced flavodoxin (R10859, EC 1.17.7.3). Catalysed by (E)-4-hydroxy-3-methylbut-2-enyl-diphosphate synthase: ispG.
7) 1-Hydroxy-2-methyl-2-butenyl 4-diphosphate <=> Isopentenyl diphosphate. 1-Hydroxy-2-methyl-2-butenyl 4-diphosphate + 2 Reduced ferredoxin + 2 H+ <=> Isopentenyl diphosphate + 2 Oxidized ferredoxin + H2O (R05884, EC 1.17.7.4). Catalysed by 4-hydroxy-3-methylbut-2-en-1-yl diphosphate reductase: ispH (IM701_11280).
8) Isopentenyl diphosphate <=> Dimethylallyl diphosphate. Reaction R01123.

[Reaction sequence 16 (genes listed for only part of it)]
1) L-Aspartate <=> 4-Phospho-L-aspartate. Reaction R00480 (IM701_14610), as in step 1 of reaction sequence 4.
2) 4-Phospho-L-aspartate <=> L-Aspartate 4-semialdehyde. Reaction R02291 (IM701_10330), as in step 2 of reaction sequence 4.
3) L-Aspartate 4-semialdehyde <=> (2S,4S)-4-Hydroxy-2,3,4,5-tetrahydrodipicolinate. L-Aspartate 4-semialdehyde + Pyruvate <=> (2S,4S)-4-Hydroxy-2,3,4,5-tetrahydrodipicolinate + H2O (R10147, EC 4.3.3.7). Catalysed by 4-hydroxy-tetrahydrodipicolinate synthase: IM701_10170, IM701_21185.
4) (2S,4S)-4-Hydroxy-2,3,4,5-tetrahydrodipicolinate <=> 2,3,4,5-Tetrahydrodipicolinate. 2,3,4,5-Tetrahydrodipicolinate + NAD+ + H2O <=> (2S,4S)-4-Hydroxy-2,3,4,5-tetrahydrodipicolinate + NADH + H+ (R04198, EC 1.17.1.8). Catalysed by 4-hydroxy-tetrahydrodipicolinate reductase: IM701_14635. Alternatively: 2,3,4,5-Tetrahydrodipicolinate + NADP+ + H2O <=> (2S,4S)-4-Hydroxy-2,3,4,5-tetrahydrodipicolinate + NADPH + H+ (R04199, EC 1.17.1.8). Catalysed by 4-hydroxy-tetrahydrodipicolinate reductase: IM701_14635.
5) 2,3,4,5-Tetrahydrodipicolinate <=> LL-2,6-Diaminoheptanedioate. Reaction R07613.
6) LL-2,6-Diaminoheptanedioate <=> meso-2,6-Diaminoheptanedioate (R02735, EC 5.1.1.7). Catalysed by diaminopimelate epimerase: IM701_10385.
7) meso-2,6-Diaminoheptanedioate <=> L-Lysine. meso-2,6-Diaminoheptanedioate <=> L-Lysine + CO2 (R00451, EC 4.1.1.20). Catalysed by diaminopimelate decarboxylase: lysA (IM701_01415), IM701_05760.

[Reaction sequence 17 (genes listed for only part of it)]
1) Chorismate <=> 4-Hydroxybenzoate. Reaction R01302.
2) 4-Hydroxybenzoate + all-trans-Polyprenyl diphosphate <=> 4-Hydroxy-3-polyprenylbenzoate. all-trans-Polyprenyl diphosphate + 4-Hydroxybenzoate <=> 4-Hydroxy-3-polyprenylbenzoate + Diphosphate (R05000, EC 2.5.1.39). Catalysed by 4-hydroxybenzoate polyprenyltransferase: IM701_03430.
3) 4-Hydroxy-3-polyprenylbenzoate <=> 2-Polyprenylphenol. 2-Polyprenylphenol + CO2 <=> 4-Hydroxy-3-polyprenylbenzoate (R04985, EC 4.1.1.98). Catalysed by flavin prenyltransferase: IM701_21075.
4) 2-Polyprenylphenol <=> 2-Polyprenyl-6-hydroxyphenol. Reaction R08768.
5) 2-Polyprenyl-6-hydroxyphenol <=> 2-Polyprenyl-6-methoxyphenol. 2-Polyprenyl-6-hydroxyphenol + S-Adenosyl-L-methionine <=> 2-Polyprenyl-6-methoxyphenol + S-Adenosyl-L-homocysteine (R08769, EC 2.1.1.222). Catalysed by 2-polyprenyl-6-hydroxyphenyl methylase / 3-demethylubiquinone-9 3-methyltransferase: ubiG (IM701_14615).
6) 2-Polyprenyl-6-methoxyphenol <=> 2-Methoxy-6-all-trans-polyprenyl-1,4-benzoquinol. 2-Polyprenyl-6-methoxyphenol + Oxygen <=> 2-Methoxy-6-all-trans-polyprenyl-1,4-benzoquinol + H2O (R12658, EC 1.14.13.-). Catalysed by 2-octaprenyl-6-methoxyphenol hydroxylase: IM701_01850.
7) 2-Methoxy-6-all-trans-polyprenyl-1,4-benzoquinol <=> 5-Methoxy-2-methyl-3-(all-trans-polyprenyl)benzene-1,4-diol. S-Adenosyl-L-methionine + 2-Methoxy-6-all-trans-polyprenyl-1,4-benzoquinol <=> S-Adenosyl-L-homocysteine + 5-Methoxy-2-methyl-3-(all-trans-polyprenyl)benzene-1,4-diol (R09737, EC 2.1.1.201). Catalysed by demethylmenaquinone methyltransferase / 2-methoxy-6-polyprenyl-1,4-benzoquinol methylase: IM701_13455.
8) 5-Methoxy-2-methyl-3-(all-trans-polyprenyl)benzene-1,4-diol <=> 3-Demethylubiquinol. 5-Methoxy-2-methyl-3-(all-trans-polyprenyl)benzene-1,4-diol + Reduced acceptor + Oxygen <=> 3-Demethylubiquinol + Acceptor + H2O (R12067, EC 1.14.99.60). Catalysed by 3-demethoxyubiquinol 3-hydroxylase: IM701_14865.
9) 3-Demethylubiquinol <=> Ubiquinol. S-Adenosyl-L-methionine + 3-Demethylubiquinol <=> S-Adenosyl-L-homocysteine + Ubiquinol (R12657, EC 2.1.1.64). Catalysed by 2-polyprenyl-6-hydroxyphenyl methylase / 3-demethylubiquinone-9 3-methyltransferase: ubiG.

[Reaction sequence 18]
1) Chorismate <=> Anthranilate. Chorismate + Ammonia <=> Anthranilate + Pyruvate + H2O (R00985, EC 4.1.3.27). Catalysed by anthranilate synthase component I: IM701_08110; anthranilate synthase component II: IM701_08115. Alternatively: Chorismate + L-Glutamine <=> Anthranilate + Pyruvate + L-Glutamate (R00986, EC 4.1.3.27). Catalysed by anthranilate synthase component I: IM701_08110; anthranilate synthase component II: IM701_08115.

This pathway is Biosynthesis of secondary metabolites - Novosphingobium sp. ES2-1.
KEGG pathway novo01110
Class: Pathway map
